Biosynthesis of amino acids - Mycoplasma leachii 99/014/6
KEGG pathway mlh01230
Organism: Mycoplasma leachii 99/014/6 (Prokaryotes > Bacteria > Mycoplasmatota > Mycoplasma)
Derived from the reference map by orthology, which does not show that the pathway is active here.
Class: Pathway map

Glycolysis, core module involving three-carbon compounds (module M00002, complete in this genome):
1. Glycerone phosphate <=> D-Glyceraldehyde 3-phosphate. D-Glyceraldehyde 3-phosphate <=> Glycerone phosphate (R01015, EC 5.3.1.1). Catalysed by triosephosphate isomerase (TIM): tpiA (MLEA_007400).
2. D-Glyceraldehyde 3-phosphate <=> 3-Phospho-D-glyceroyl phosphate. D-Glyceraldehyde 3-phosphate + Orthophosphate + NAD+ <=> 3-Phospho-D-glyceroyl phosphate + NADH + H+ (R01061, EC 1.2.1.12). Catalysed by glyceraldehyde 3-phosphate dehydrogenase (phosphorylating): gap (MLEA_006090).
3. 3-Phospho-D-glyceroyl phosphate <=> 3-Phospho-D-glycerate. ATP + 3-Phospho-D-glycerate <=> ADP + 3-Phospho-D-glyceroyl phosphate (R01512, EC 2.7.2.3). Catalysed by phosphoglycerate kinase: pgk (MLEA_006080).
4. 3-Phospho-D-glycerate <=> 2-Phospho-D-glycerate. 2-Phospho-D-glycerate <=> 3-Phospho-D-glycerate (R01518, EC 5.4.2.12). Catalysed by 2,3-bisphosphoglycerate-independent phosphoglycerate mutase: gpmI (MLEA_007420).
5. 2-Phospho-D-glycerate <=> Phosphoenolpyruvate. 2-Phospho-D-glycerate <=> Phosphoenolpyruvate + H2O (R00658, EC 4.2.1.11). Catalysed by enolase 1/2/3: eno (MLEA_004650).
6. Phosphoenolpyruvate => Pyruvate. ATP + Pyruvate <=> ADP + Phosphoenolpyruvate (R00200, EC 2.7.1.40). Catalysed by pyruvate kinase: pyk (MLEA_004730).

Pentose phosphate pathway, non-oxidative phase, fructose-6P => ribose-5P (module M00007, partly present):
1. D-Fructose 6-phosphate + D-Glyceraldehyde 3-phosphate <=> D-Erythrose 4-phosphate + D-Xylulose 5-phosphate (R01067, EC 2.2.1.1). Catalysed by transketolase: tkt (MLEA_005800).
2. D-Erythrose 4-phosphate + D-Fructose 6-phosphate <=> Sedoheptulose 7-phosphate + D-Glyceraldehyde 3-phosphate. Reaction R08575. No gene is listed for this step.
3. Sedoheptulose 7-phosphate + D-Glyceraldehyde 3-phosphate <=> D-Ribose 5-phosphate + D-Xylulose 5-phosphate (R01641, EC 2.2.1.1). Catalysed by transketolase: tkt.
4. D-Xylulose 5-phosphate <=> D-Ribulose 5-phosphate. D-Ribulose 5-phosphate <=> D-Xylulose 5-phosphate (R01529, EC 5.1.3.1). Catalysed by ribulose-phosphate 3-epimerase: rpe (MLEA_005160), rpe (MLEA_005640).
5. D-Ribulose 5-phosphate <=> D-Ribose 5-phosphate. D-Ribose 5-phosphate <=> D-Ribulose 5-phosphate (R01056, EC 5.3.1.6). Catalysed by ribose 5-phosphate isomerase B: MLEA_000880.

Formaldehyde assimilation, ribulose monophosphate pathway (module M00345, partly present):
1. D-Ribulose 5-phosphate + Formaldehyde <=> D-arabino-Hex-3-ulose 6-phosphate. Reaction R05338. No gene is listed for this step.
2. D-arabino-Hex-3-ulose 6-phosphate <=> D-Fructose 6-phosphate. Reaction R05339. No gene is listed for this step.
3. D-Fructose 6-phosphate <=> D-Fructose 1,6-bisphosphate. ATP + D-Fructose 6-phosphate <=> ADP + D-Fructose 1,6-bisphosphate (R00756, EC 2.7.1.11). Catalysed by 6-phosphofructokinase 1: pfk (MLEA_004720).
4. D-Fructose 1,6-bisphosphate <=> D-Glyceraldehyde 3-phosphate. D-Fructose 1,6-bisphosphate <=> Glycerone phosphate + D-Glyceraldehyde 3-phosphate (R01068, EC 4.1.2.13). Catalysed by fructose-bisphosphate aldolase, class II: fba (MLEA_003890).

Further reactions:
- N-Succinyl-LL-2,6-diaminoheptanedioate => LL-2,6-Diaminoheptanedioate. N-Succinyl-LL-2,6-diaminoheptanedioate + H2O <=> Succinate + LL-2,6-Diaminoheptanedioate (R02734, EC 3.5.1.18). Catalysed by succinyl-diaminopimelate desuccinylase: MLEA_002340.
- L-Cystathionine => L-Homocysteine. L-Cystathionine + H2O <=> L-Homocysteine + Ammonia + Pyruvate (R01286, EC 4.4.1.13). Catalysed by cysteine-S-conjugate beta-lyase: patB (MLEA_007230).
- L-Threonine => 2-Oxobutanoate. L-Threonine <=> 2-Oxobutanoate + Ammonia (R00996, EC 4.3.1.19). Catalysed by threonine dehydratase: ilvA (MLEA_003750).
- L-Methionine => S-Adenosyl-L-methionine. Orthophosphate + Diphosphate + S-Adenosyl-L-methionine <=> ATP + L-Methionine + H2O (R00177, EC 2.5.1.6). Catalysed by S-adenosylmethionine synthetase: metK (MLEA_002920).
- S-Adenosyl-L-homocysteine => S-Ribosyl-L-homocysteine. S-Adenosyl-L-homocysteine + H2O <=> S-Ribosyl-L-homocysteine + Adenine (R00194, EC 3.2.2.9). Catalysed by adenosylhomocysteine nucleosidase: pfs (MLEA_003500).
- D-Ribose 5-phosphate => 5-Phospho-alpha-D-ribose 1-diphosphate. ATP + D-Ribose 5-phosphate <=> AMP + 5-Phospho-alpha-D-ribose 1-diphosphate (R01049, EC 2.7.6.1). Catalysed by ribose-phosphate pyrophosphokinase: prs (MLEA_001130).
- L-Aspartate => L-Asparagine. ATP + L-Aspartate + Ammonia <=> AMP + Diphosphate + L-Asparagine (R00483, EC 6.3.1.1). Catalysed by aspartate--ammonia ligase: asnA (MLEA_008200).
- Glycine <=> L-Serine. 5,10-Methylenetetrahydrofolate + Glycine + H2O <=> Tetrahydrofolate + L-Serine (R00945, EC 2.1.2.1). Catalysed by glycine hydroxymethyltransferase: glyA (MLEA_000890).
- L-Serine => Pyruvate. L-Serine <=> Pyruvate + Ammonia (R00220, EC 4.3.1.19). Catalysed by threonine dehydratase: ilvA.

Modules complete in this genome:
- Glycolysis, core module involving three-carbon compounds (M00002)
- PRPP biosynthesis, ribose-5P => PRPP (M00005)
